One subsystem of iCN718 strain model 470.775, a genome-scale metabolic model of Acinetobacter baumannii strain 470.775: 10 reactions and 8 genes.

- GTP C10H12N5O14P3 + 3 H2O -> 2 5 Diamino 6 hydroxy 4 5 phosphoribosylamino pyrimidine C9H14N5O8P + Formate + 2 H+ + Diphosphate in the cytosol. GTP cyclohydrolase II, encoded by ABAYE0096 or ABAYE0379.
- 2 5 Diamino 6 hydroxy 4 5 phosphoribosylamino pyrimidine C9H14N5O8P + H2O + H+ -> 5-Amino-6-(5'-phosphoribosylamino)uracil + Ammonium in the cytosol. Diaminohydroxyphosphoribosylaminopyrimidine deaminase, encoded by ABAYE3546.
- 5-Amino-6-(5'-phosphoribosylamino)uracil + H+ + NADPH -> 5-Amino-6-(5'-phosphoribitylamino)uracil + NADP+ in the cytosol. 5-amino-6-(5-phosphoribosylamino)uracil reductase (EC 1.1.1.193), encoded by ABAYE3546.
- 5-Amino-6-(5'-phosphoribitylamino)uracil + H2O -> 4-(1-D-Ribitylamino)-5-aminouracil + Phosphate in the cytosol. Pyrimidine phosphatase (EC 3.1.3.-, 3.1.3.104), no gene assigned.
- 4-(1-D-Ribitylamino)-5-aminouracil + 3,4-dihydroxy-2-butanone 4-phosphate -> 6,7-Dimethyl-8-(1-D-ribityl)lumazine + 2 H2O + Phosphate in the cytosol. Riboflavin synthase (EC 2.5.1.78, 2.5.1.9), encoded by ABAYE0095.
- 2 6,7-Dimethyl-8-(1-D-ribityl)lumazine -> 4-(1-D-Ribitylamino)-5-aminouracil + Riboflavin C17H20N4O6 in the cytosol. Riboflavin synthase (EC 2.5.1.9), encoded by ABAYE3544.
- ATP C10H12N5O13P3 + Riboflavin C17H20N4O6 -> ADP C10H12N5O10P2 + FMN C17H19N4O9P + H+ in the cytosol. Riboflavin kinase (EC 2.7.1.26), encoded by ABAYE3851.
- ATP C10H12N5O13P3 + FMN C17H19N4O9P + H+ -> FAD + Diphosphate in the cytosol. FMN adenylyltransferase (EC 2.7.7.2), encoded by ABAYE3851.
- D-Ribulose 5-phosphate -> 3,4-dihydroxy-2-butanone 4-phosphate + Formate + H+ in the cytosol. 3,4-Dihydroxy-2-butanone-4-phosphate synthase (EC 4.1.99.12), encoded by ABAYE0096 or ABAYE2987.
- 5,6-Dimethylbenzimidazole + Nicotinate D-ribonucleotide -> N1-(5-Phospho-alpha-D-ribosyl)-5,6-dimethylbenzimidazole + H+ + Nicotinate in the cytosol. Nicotinate-nucleotide dimethylbenzimidazole phosphoribosyltransferase (EC 2.4.2.21), encoded by ABAYE1993.

Genes: ABAYE0096, ABAYE0379, ABAYE3546, ABAYE2987, ABAYE0095, ABAYE3544, ABAYE3851, ABAYE1993

Subsystem: Riboflavin metabolism